Purine and Pyrimidine Biosynthesis in an organism or community that the file does not name
Subsystem of 127 (SBRG/bigg_models), a genome-scale metabolic model of an organism or community that the file does not name. It holds 26 reactions and 23 genes.

reaction | equation | compartment | EC | gene rule | PMID
AIRC3: Phosphoribosylaminoimidazole carboxylase (mutase rxn) | 5-amino-1-(5-phospho-D-ribosyl)imidazole-4-carboxylate ⇌ 5-phosphoribosyl-5-carboxyaminoimidazole | cytosol | 5.4.99.18 | ECD_00473 | -
ASPCT: Aspartate carbamoyltransferase | L-Aspartate + Carbamoyl phosphate → H+ + Phosphate + N-Carbamoyl-L-aspartate | cytosol | 2.1.3.2 | (ECD_04112 and ECD_04113) or ECD_04113 | -
DHORTS: Dihydroorotase | (S)-Dihydroorotate + H2O ⇌ H+ + N-Carbamoyl-L-aspartate | cytosol | 3.5.2.3 | ECD_01058 | -
CTPS2: CTP synthase (glutamine) | ATP + L-Glutamine + H2O + UTP → ADP + Phosphate + L-Glutamate + CTP + 2 H+ | cytosol | 6.3.4.2 | ECD_02625 | -
DHORD2: Dihydoorotic acid dehydrogenase (quinone8) | Ubiquinone-8 + (S)-Dihydroorotate → Ubiquinol-8 + Orotate | cytosol | - | ECD_00949 | -
ORPT: Orotate phosphoribosyltransferase | Diphosphate + Orotidine 5'-phosphate ⇌ 5-Phospho-alpha-D-ribose 1-diphosphate + Orotate | cytosol | 2.4.2.10 | ECD_03499 | -
GLUPRT: Glutamine phosphoribosyldiphosphate amidotransferase | 5-Phospho-alpha-D-ribose 1-diphosphate + H2O + L-Glutamine → L-Glutamate + 5-Phospho-beta-D-ribosylamine + Diphosphate | cytosol | 2.4.2.14 | ECD_02237 | -
PRAGSr: Phosphoribosylglycinamide synthase | ATP + Glycine + 5-Phospho-beta-D-ribosylamine ⇌ Phosphate + ADP + H+ + N1-(5-Phospho-D-ribosyl)glycinamide | cytosol | 6.3.4.13 | ECD_03882 | -
GARFT: Phosphoribosylglycinamide formyltransferase | 10-Formyltetrahydrofolate + N1-(5-Phospho-D-ribosyl)glycinamide ⇌ H+ + N2-Formyl-N1-(5-phospho-D-ribosyl)glycinamide + 5,6,7,8-Tetrahydrofolate | cytosol | 2.1.2.2 | ECD_02392 | -
PRFGS: Phosphoribosylformylglycinamidine synthase | ATP + H2O + L-Glutamine + N2-Formyl-N1-(5-phospho-D-ribosyl)glycinamide → 2-(Formamido)-N1-(5-phospho-D-ribosyl)acetamidine + Phosphate + L-Glutamate + ADP + H+ | cytosol | 6.3.5.3 | ECD_02449 | -
PRAIS: Phosphoribosylaminoimidazole synthase | 2-(Formamido)-N1-(5-phospho-D-ribosyl)acetamidine + ATP → Phosphate + ADP + 5-amino-1-(5-phospho-D-ribosyl)imidazole + 2 H+ | cytosol | 6.3.3.1 | ECD_02391 | -
AIRC2: Phosphoribosylaminoimidazole carboxylase | ATP + Bicarbonate + 5-amino-1-(5-phospho-D-ribosyl)imidazole → Phosphate + 5-phosphoribosyl-5-carboxyaminoimidazole + H+ + ADP | cytosol | 6.3.4.18 | ECD_00472 | -
AICART: Phosphoribosylaminoimidazolecarboxamide formyltransferase | 5-Amino-1-(5-Phospho-D-ribosyl)imidazole-4-carboxamide + 10-Formyltetrahydrofolate ⇌ 5,6,7,8-Tetrahydrofolate + 5-Formamido-1-(5-phospho-D-ribosyl)imidazole-4-carboxamide | cytosol | 2.1.2.3 | ECD_03883 | -
IMPC: IMP cyclohydrolase | H2O + IMP ⇌ 5-Formamido-1-(5-phospho-D-ribosyl)imidazole-4-carboxamide | cytosol | 2.1.2.3, 3.5.4.10 | ECD_03883 | -
GART: GAR transformylase-T | N1-(5-Phospho-D-ribosyl)glycinamide + Formate + ATP → ADP + H+ + N2-Formyl-N1-(5-phospho-D-ribosyl)glycinamide + Phosphate | cytosol | 2.1.2, 2.1.2.- | ECD_01820 | -
DHORD5: Dihydroorotic acid (menaquinone-8) | (S)-Dihydroorotate + Menaquinone 8 → Orotate + Menaquinol 8 | cytosol | - | ECD_00949 | -
OMPDC: Orotidine-5'-phosphate decarboxylase | H+ + Orotidine 5'-phosphate → CO2 + UMP | cytosol | 4.1.1.23 | ECD_01258 | -
PRASCSi: Phosphoribosylaminoimidazolesuccinocarboxamide synthase | L-Aspartate + 5-amino-1-(5-phospho-D-ribosyl)imidazole-4-carboxylate + ATP → (S)-2-[5-Amino-1-(5-phospho-D-ribosyl)imidazole-4-carboxamido]succinate + H+ + Phosphate + ADP | cytosol | 6.3.2.6 | ECD_02368 | -
ADSL2r: Adenylosuccinate lyase | (S)-2-[5-Amino-1-(5-phospho-D-ribosyl)imidazole-4-carboxamido]succinate ⇌ Fumarate + 5-Amino-1-(5-Phospho-D-ribosyl)imidazole-4-carboxamide | cytosol | 4.3.2.2 | ECD_01129 | -
ADSL1r: Adenylsuccinate lyase | N6-(1,2-Dicarboxyethyl)-AMP ⇌ AMP + Fumarate | cytosol | 4.3.2.2 | ECD_01129 | -
DHORDfum: Fumarate dependent DHORD | (S)-Dihydroorotate + Fumarate → Succinate + Orotate | cytosol | 1.3.98.1 | - | -
PRASCS | L-Aspartate + ATP + 5-amino-1-(5-phospho-D-ribosyl)imidazole-4-carboxylate ⇌ (S)-2-[5-Amino-1-(5-phospho-D-ribosyl)imidazole-4-carboxamido]succinate + ADP + H+ + Phosphate | cytosol | - | ECBD_1213 | -
ADSS: Adenylosuccinate synthase | L-Aspartate + GTP + IMP → N6-(1,2-Dicarboxyethyl)-AMP + GDP + Phosphate + 2 H+ | cytosol | 6.3.4.4 | ECD_04044 | -
GMPR: GMP reductase | GMP + NADPH + 2 H+ → IMP + NADP+ + Ammonium | cytosol | 1.7.1.7 | ECD_00104 | -
IMPD: IMP dehydrogenase | H2O + NAD+ + IMP → H+ + Xanthosine 5'-phosphate + NADH | cytosol | 1.1.1.205 | ECD_02400 | -
GMPS2: GMP synthase | Xanthosine 5'-phosphate + H2O + ATP + L-Glutamine → 2 H+ + Diphosphate + L-Glutamate + GMP + AMP | cytosol | 6.3.5.2 | ECD_02399 | -